One subsystem of HOP92 (SysBioChalmers/EnzymeConstrained_humanModels), a genome-scale metabolic model of Homo sapiens: 1846 reactions and 344 genes (part 2 of 10).

139. HMR_5473
   alanine [cytosol] + glutamine [extracellular] <-> alanine [extracellular] + glutamine [cytosol]
   Genes: SLC7A5 or SLC3A2
   Evidence: PMID 14770309, 14770310

140. HMR_5305
   alanine [extracellular] + Na+ [extracellular] -> alanine [cytosol] + Na+ [cytosol]
   Genes: SLC7A2 or SLC1A5 or SLC38A1 or SLC1A4 or SLC38A2 or SLC38A4 or SLC7A1 or SLC6A14
   Evidence: PMID 12845534, 10823827, 11452978, 15632147

141. HMR_5474
   alanine [cytosol] + serine [extracellular] <-> alanine [extracellular] + serine [cytosol]
   Genes: SLC7A5
   Evidence: PMID 14770309, 14770310

142. HMR_5307
   alanine [extracellular] + H+ [cytosol] + 2 Na+ [extracellular] -> alanine [cytosol] + H+ [extracellular] + 2 Na+ [cytosol]
   Genes: SLC38A5

143. HMR_5475
   alanine [cytosol] + methionine [extracellular] <-> alanine [extracellular] + methionine [cytosol]
   Genes: SLC7A5
   Evidence: PMID 14770309, 14770310

144. HMR_5476
   alanine [cytosol] + tryptophan [extracellular] <-> alanine [extracellular] + tryptophan [cytosol]
   Genes: SLC7A5
   Evidence: PMID 14770309, 14770310

145. HMR_5477
   alanine [cytosol] + phenylalanine [extracellular] <-> alanine [extracellular] + phenylalanine [cytosol]
   Genes: SLC7A5
   Evidence: PMID 14770309, 14770310

146. HMR_5478
   alanine [cytosol] + tyrosine [extracellular] <-> alanine [extracellular] + tyrosine [cytosol]
   Genes: SLC7A5
   Evidence: PMID 14770309, 14770310

147. HMR_5479
   alanine [cytosol] + cysteine [extracellular] <-> alanine [extracellular] + cysteine [cytosol]
   Genes: SLC7A5
   Evidence: PMID 14770309, 14770310

148. HMR_5480
   alanine [cytosol] + leucine [extracellular] <-> alanine [extracellular] + leucine [cytosol]
   Genes: SLC7A5
   Evidence: PMID 14770309, 14770310

149. HMR_5481
   alanine [cytosol] + proline [extracellular] <-> alanine [extracellular] + proline [cytosol]
   Genes: SLC7A5
   Evidence: PMID 14770309, 14770310

150. HMR_5482
   alanine [cytosol] + asparagine [extracellular] <-> alanine [extracellular] + asparagine [cytosol]
   Genes: SLC7A5
   Evidence: PMID 14770309, 14770310

151. HMR_5483
   alanine [cytosol] + valine [extracellular] <-> alanine [extracellular] + valine [cytosol]
   Genes: SLC7A5
   Evidence: PMID 14770309, 14770310

152. HMR_5484
   alanine [cytosol] + threonine [extracellular] <-> alanine [extracellular] + threonine [cytosol]
   Genes: SLC7A5
   Evidence: PMID 14770309, 14770310

153. HMR_5485
   alanine [cytosol] + homoserine [extracellular] <-> alanine [extracellular] + homoserine [cytosol]
   Genes: SLC7A5
   Evidence: PMID 14770309, 14770310

154. HMR_5486
   alanine [cytosol] + isoleucine [extracellular] <-> alanine [extracellular] + isoleucine [cytosol]
   Genes: SLC7A5
   Evidence: PMID 14770309, 14770310

155. HMR_5602
   alanine [extracellular] + glycine [cytosol] + Na+ [extracellular] -> alanine [cytosol] + glycine [extracellular] + Na+ [cytosol]
   Genes: SLC7A6 or SLC7A5
   Evidence: PMID 14770309, 14770310

156. HMR_5587
   alanine [cytosol] + glycine [extracellular] + Na+ [extracellular] -> alanine [extracellular] + glycine [cytosol] + Na+ [cytosol]
   Genes: SLC7A6 or SLC7A5
   Evidence: PMID 14770309, 14770310

157. HMR_5603
   alanine [extracellular] + glutamine [cytosol] + Na+ [extracellular] -> alanine [cytosol] + glutamine [extracellular] + Na+ [cytosol]
   Genes: SLC7A6 or SLC1A5
   Evidence: PMID 14770309, 14770310

158. HMR_5618
   alanine [cytosol] + glutamine [extracellular] + Na+ [extracellular] -> alanine [extracellular] + glutamine [cytosol] + Na+ [cytosol]
   Genes: SLC7A6 or SLC1A5
   Evidence: PMID 14770309, 14770310

159. HMR_5604
   alanine [extracellular] + Na+ [extracellular] + serine [cytosol] -> alanine [cytosol] + Na+ [cytosol] + serine [extracellular]
   Genes: SLC7A6 or SLC1A5 or SLC1A4
   Evidence: PMID 14770309, 14770310

160. HMR_5633
   alanine [cytosol] + Na+ [extracellular] + serine [extracellular] -> alanine [extracellular] + Na+ [cytosol] + serine [cytosol]
   Genes: SLC7A6 or SLC1A5 or SLC1A4
   Evidence: PMID 14770309, 14770310

161. HMR_5605
   alanine [extracellular] + methionine [cytosol] + Na+ [extracellular] -> alanine [cytosol] + methionine [extracellular] + Na+ [cytosol]
   Genes: SLC7A6 or SLC7A5
   Evidence: PMID 14770309, 14770310

162. HMR_5648
   alanine [cytosol] + methionine [extracellular] + Na+ [extracellular] -> alanine [extracellular] + methionine [cytosol] + Na+ [cytosol]
   Genes: SLC7A6 or SLC7A5
   Evidence: PMID 14770309, 14770310

163. HMR_5606
   alanine [extracellular] + Na+ [extracellular] + tryptophan [cytosol] -> alanine [cytosol] + Na+ [cytosol] + tryptophan [extracellular]
   Genes: SLC7A6 or SLC7A5
   Evidence: PMID 14770309, 14770310

164. HMR_5663
   alanine [cytosol] + Na+ [extracellular] + tryptophan [extracellular] -> alanine [extracellular] + Na+ [cytosol] + tryptophan [cytosol]
   Genes: SLC7A6 or SLC7A5
   Evidence: PMID 14770309, 14770310

165. HMR_5607
   alanine [extracellular] + Na+ [extracellular] + phenylalanine [cytosol] -> alanine [cytosol] + Na+ [cytosol] + phenylalanine [extracellular]
   Genes: SLC7A6 or SLC7A5
   Evidence: PMID 14770309, 14770310

166. HMR_5678
   alanine [cytosol] + Na+ [extracellular] + phenylalanine [extracellular] -> alanine [extracellular] + Na+ [cytosol] + phenylalanine [cytosol]
   Genes: SLC7A6
   Evidence: PMID 14770309, 14770310

167. HMR_5608
   alanine [extracellular] + Na+ [extracellular] + tyrosine [cytosol] -> alanine [cytosol] + Na+ [cytosol] + tyrosine [extracellular]
   Genes: SLC7A6 or SLC7A5
   Evidence: PMID 14770309, 14770310

168. HMR_5693
   alanine [cytosol] + Na+ [extracellular] + tyrosine [extracellular] -> alanine [extracellular] + Na+ [cytosol] + tyrosine [cytosol]
   Genes: SLC7A6
   Evidence: PMID 14770309, 14770310

169. HMR_5609
   alanine [extracellular] + cysteine [cytosol] + Na+ [extracellular] -> alanine [cytosol] + cysteine [extracellular] + Na+ [cytosol]
   Genes: SLC7A6 or SLC1A5 or SLC1A4
   Evidence: PMID 14770309, 14770310

170. HMR_5708
   alanine [cytosol] + cysteine [extracellular] + Na+ [extracellular] -> alanine [extracellular] + cysteine [cytosol] + Na+ [cytosol]
   Genes: SLC7A6 or SLC1A5 or SLC1A4
   Evidence: PMID 14770309, 14770310

171. HMR_5610
   alanine [extracellular] + leucine [cytosol] + Na+ [extracellular] -> alanine [cytosol] + leucine [extracellular] + Na+ [cytosol]
   Genes: SLC7A6 or SLC7A5
   Evidence: PMID 14770309, 14770310

172. HMR_5723
   alanine [cytosol] + leucine [extracellular] + Na+ [extracellular] -> alanine [extracellular] + leucine [cytosol] + Na+ [cytosol]
   Genes: SLC7A6
   Evidence: PMID 14770309, 14770310

173. HMR_5611
   alanine [extracellular] + Na+ [extracellular] + proline [cytosol] -> alanine [cytosol] + Na+ [cytosol] + proline [extracellular]
   Genes: SLC7A6 or SLC7A5
   Evidence: PMID 14770309, 14770310

174. HMR_5738
   alanine [cytosol] + Na+ [extracellular] + proline [extracellular] -> alanine [extracellular] + Na+ [cytosol] + proline [cytosol]
   Genes: SLC7A6
   Evidence: PMID 14770309, 14770310

175. HMR_5612
   alanine [extracellular] + asparagine [cytosol] + Na+ [extracellular] -> alanine [cytosol] + asparagine [extracellular] + Na+ [cytosol]
   Genes: SLC7A6 or SLC1A5
   Evidence: PMID 14770309, 14770310

176. HMR_5753
   alanine [cytosol] + asparagine [extracellular] + Na+ [extracellular] -> alanine [extracellular] + asparagine [cytosol] + Na+ [cytosol]
   Genes: SLC7A6 or SLC1A5
   Evidence: PMID 14770309, 14770310

177. HMR_5613
   alanine [extracellular] + Na+ [extracellular] + valine [cytosol] -> alanine [cytosol] + Na+ [cytosol] + valine [extracellular]
   Genes: SLC7A6 or SLC7A5
   Evidence: PMID 14770309, 14770310

178. HMR_5768
   alanine [cytosol] + Na+ [extracellular] + valine [extracellular] -> alanine [extracellular] + Na+ [cytosol] + valine [cytosol]
   Genes: SLC7A6
   Evidence: PMID 14770309, 14770310

179. HMR_5614
   alanine [extracellular] + Na+ [extracellular] + threonine [cytosol] -> alanine [cytosol] + Na+ [cytosol] + threonine [extracellular]
   Genes: SLC7A6 or SLC1A5 or SLC1A4
   Evidence: PMID 14770309, 14770310

180. HMR_5783
   alanine [cytosol] + Na+ [extracellular] + threonine [extracellular] -> alanine [extracellular] + Na+ [cytosol] + threonine [cytosol]
   Genes: SLC7A6 or SLC1A5 or SLC1A4
   Evidence: PMID 14770309, 14770310

181. HMR_5615
   alanine [extracellular] + homoserine [cytosol] + Na+ [extracellular] -> alanine [cytosol] + homoserine [extracellular] + Na+ [cytosol]
   Genes: SLC7A6 or SLC7A5
   Evidence: PMID 14770309, 14770310

182. HMR_5798
   alanine [cytosol] + homoserine [extracellular] + Na+ [extracellular] -> alanine [extracellular] + homoserine [cytosol] + Na+ [cytosol]
   Genes: SLC7A6
   Evidence: PMID 14770309, 14770310

183. HMR_5616
   alanine [extracellular] + isoleucine [cytosol] + Na+ [extracellular] -> alanine [cytosol] + isoleucine [extracellular] + Na+ [cytosol]
   Genes: SLC7A6 or SLC7A5
   Evidence: PMID 14770309, 14770310

184. HMR_5813
   alanine [cytosol] + isoleucine [extracellular] + Na+ [extracellular] -> alanine [extracellular] + isoleucine [cytosol] + Na+ [cytosol]
   Genes: SLC7A6
   Evidence: PMID 14770309, 14770310

185. HMR_5832
   alanine [extracellular] + lysine [cytosol] + Na+ [extracellular] -> alanine [cytosol] + lysine [extracellular] + Na+ [cytosol]
   Genes: SLC7A6
   Evidence: PMID 14770309, 14770310

186. L-Alanine Reversible Transport via Proton Symport, Lysosomal
   alanine [lysosome] + H+ [lysosome] <-> alanine [cytosol] + H+ [cytosol]
   Genes: SLC36A1
   Evidence: PMID 11390972, 11959859

187. Hydrolysis of Alanylalanine
   H2O + D-Alanyl-D-Alanine <-> 2 alanine  (cytosol)
   Genes: CNDP2
   Evidence: PMID 6993048, 4919261, 20178671, 12473676

188. HMR_5071
   lysine [extracellular] -> lysine [cytosol]
   Genes: SLC7A2 or SLC38A4 or SLC7A1
   Evidence: PMID 17466261, 7718542, 10049700, 10072483, 10391915, 10574970, 11004451, 11311135, 11389679, 11557028, 11564694, 11742812, 11827462, 12117417, 12824232, 14574404, 14770310, 7690540, 9751058, 9759917, 12883891, 16288981, 1904693, 4424190, 6432599, 9868191, 15465786, 16082501

189. HMR_5578
   arginine [cytosol] + lysine [extracellular] <-> arginine [extracellular] + lysine [cytosol]
   Genes: SLC7A6 or SLC7A5 or SLC3A2
   Evidence: PMID 14770309, 14770310

190. HMR_5068
   arginine [extracellular] -> arginine [cytosol]
   Genes: SLC7A2 or SLC38A4 or SLC7A1
   Evidence: PMID 17466261, 7718542, 10049700, 10072483, 10391915, 10574970, 11004451, 11311135, 11389679, 11557028, 11564694, 11742812, 11827462, 12117417, 12824232, 14574404, 14770310, 7690540, 9751058, 9759917, 12883891, 16288981, 1904693, 4424190, 6432599, 9868191, 15465786, 16082501

191. HMR_5582
   arginine [cytosol] + ornithine [extracellular] <-> arginine [extracellular] + ornithine [cytosol]
   Genes: SLC7A6 or SLC7A5
   Evidence: PMID 14770309, 14770310

192. HMR_5583
   arginine [cytosol] + histidine [extracellular] <-> arginine [extracellular] + histidine [cytosol]
   Genes: SLC7A6 or SLC7A5
   Evidence: PMID 14770309, 14770310

193. HMR_5584
   arginine [cytosol] + citrulline [extracellular] <-> arginine [extracellular] + citrulline [cytosol]
   Genes: SLC7A6 or SLC7A5
   Evidence: PMID 14770309, 14770310

194. HMR_9592
   arginine [extracellular] + chloride [extracellular] + 2 Na+ [extracellular] -> arginine [cytosol] + chloride [cytosol] + 2 Na+ [cytosol]
   Genes: SLC6A9 or SLC6A14

195. HMR_5828
   arginine [cytosol] + glycine [extracellular] + Na+ [extracellular] -> arginine [extracellular] + glycine [cytosol] + Na+ [cytosol]
   Genes: SLC7A6
   Evidence: PMID 14770309, 14770310

196. Putrescine Export via Putrescine/Arginine Exchanger, EC 3.6.3.44
   arginine [extracellular] + putrescine [cytosol] -> arginine [cytosol] + putrescine [extracellular]
   Genes: SLC7A7 and SLC3A2

197. HMR_5833
   alanine [extracellular] + arginine [cytosol] + Na+ [extracellular] -> alanine [cytosol] + arginine [extracellular] + Na+ [cytosol]
   Genes: SLC7A6
   Evidence: PMID 14770309, 14770310

198. Transport by Y+Lat-2 into Extracellular Space
   arginine [extracellular] + N1-acetylspermidine [cytosol] -> arginine [cytosol] + N1-acetylspermidine [extracellular]
   Genes: SLC7A6 and SLC3A2
   Evidence: PMID 18660501

199. HMR_5838
   arginine [cytosol] + glutamine [extracellular] + Na+ [extracellular] -> arginine [extracellular] + glutamine [cytosol] + Na+ [cytosol]
   Genes: SLC7A6
   Evidence: PMID 14770309, 14770310

200. HMR_5078
   glutamine [cytosol] <-> glutamine [extracellular]
   Genes: SLC7A2 or SLC7A5 or SLC36A1 or SLC7A1 or SLC43A1 or SLC7A7 or SLC43A2
   Evidence: PMID 12930836, 16288981, 911815, 10049700, 10574970, 11389679, 11557028, 11564694, 12824232, 14574404

201. HMR_5308
   glutamine [extracellular] + Na+ [extracellular] -> glutamine [cytosol] + Na+ [cytosol]
   Genes: SLC1A5 or SLC38A1 or SLC38A2 or SLC38A4 or SLC6A14
   Evidence: PMID 12845534, 10823827, 11452978, 15632147

202. HMR_5459
   glutamine [cytosol] + glycine [extracellular] <-> glutamine [extracellular] + glycine [cytosol]
   Genes: SLC7A5
   Evidence: PMID 14770309, 14770310

203. HMR_5310
   glutamine [extracellular] + H+ [cytosol] + 2 Na+ [extracellular] -> glutamine [cytosol] + H+ [extracellular] + 2 Na+ [cytosol]
   Genes: SLC38A5

204. HMR_5487
   glutamine [cytosol] + serine [extracellular] <-> glutamine [extracellular] + serine [cytosol]
   Genes: SLC7A5 or SLC3A2
   Evidence: PMID 14770309, 14770310

205. HMR_5488
   glutamine [cytosol] + methionine [extracellular] <-> glutamine [extracellular] + methionine [cytosol]
   Genes: SLC7A5
   Evidence: PMID 14770309, 14770310

206. HMR_5489
   glutamine [cytosol] + tryptophan [extracellular] <-> glutamine [extracellular] + tryptophan [cytosol]
   Genes: SLC7A5
   Evidence: PMID 14770309, 14770310

207. HMR_5490
   glutamine [cytosol] + phenylalanine [extracellular] <-> glutamine [extracellular] + phenylalanine [cytosol]
   Genes: SLC7A5
   Evidence: PMID 14770309, 14770310

208. HMR_5491
   glutamine [cytosol] + tyrosine [extracellular] <-> glutamine [extracellular] + tyrosine [cytosol]
   Genes: SLC7A5
   Evidence: PMID 14770309, 14770310

209. HMR_5492
   cysteine [cytosol] + glutamine [extracellular] <-> cysteine [extracellular] + glutamine [cytosol]
   Genes: SLC7A5 and SLC3A2
   Evidence: PMID 14770309, 14770310

210. HMR_5084
   cysteine [extracellular] -> cysteine [cytosol]
   Genes: SLC7A2 or SLC7A5 or SLC36A1 or SLC7A1 or SLC43A1 or SLC7A7 or SLC43A2
   Evidence: PMID 12930836, 16288981, 911815, 10049700, 10574970, 11389679, 11557028, 11564694, 12824232, 14574404

211. HMR_5465
   cysteine [cytosol] + glycine [extracellular] <-> cysteine [extracellular] + glycine [cytosol]
   Genes: SLC7A5
   Evidence: PMID 14770309, 14770310

212. HMR_5504
   cysteine [cytosol] + serine [extracellular] <-> cysteine [extracellular] + serine [cytosol]
   Genes: SLC7A5
   Evidence: PMID 14770309, 14770310

213. HMR_5515
   cysteine [cytosol] + methionine [extracellular] <-> cysteine [extracellular] + methionine [cytosol]
   Genes: SLC7A5
   Evidence: PMID 14770309, 14770310

214. HMR_5525
   cysteine [cytosol] + tryptophan [extracellular] <-> cysteine [extracellular] + tryptophan [cytosol]
   Genes: SLC7A5
   Evidence: PMID 14770309, 14770310

215. HMR_5534
   cysteine [cytosol] + phenylalanine [extracellular] <-> cysteine [extracellular] + phenylalanine [cytosol]
   Genes: SLC7A5 or ABCA1
   Evidence: PMID 14770309, 14770310

216. HMR_5542
   cysteine [cytosol] + tyrosine [extracellular] <-> cysteine [extracellular] + tyrosine [cytosol]
   Genes: SLC7A5
   Evidence: PMID 14770309, 14770310

217. HMR_5551
   cysteine [cytosol] + proline [extracellular] <-> cysteine [extracellular] + proline [cytosol]
   Genes: SLC7A5
   Evidence: PMID 14770309, 14770310

218. HMR_5552
   asparagine [cytosol] + cysteine [extracellular] <-> asparagine [extracellular] + cysteine [cytosol]
   Genes: SLC7A5
   Evidence: PMID 14770309, 14770310

219. HMR_5088
   asparagine [extracellular] -> asparagine [cytosol]
   Genes: SLC7A2 or SLC7A5 or SLC36A1 or SLC7A1 or SLC43A1 or SLC7A7 or SLC43A2
   Evidence: PMID 12930836, 16288981, 911815, 10049700, 10574970, 11389679, 11557028, 11564694, 12824232, 14574404

220. HMR_5468
   asparagine [cytosol] + glycine [extracellular] <-> asparagine [extracellular] + glycine [cytosol]
   Genes: SLC7A5
   Evidence: PMID 14770309, 14770310

221. HMR_5311
   asparagine [extracellular] + Na+ [extracellular] -> asparagine [cytosol] + Na+ [cytosol]
   Genes: SLC38A1 or SLC38A2 or SLC38A4 or SLC6A14
   Evidence: PMID 12845534, 10823827, 11452978, 15632147

222. HMR_5495
   asparagine [cytosol] + glutamine [extracellular] <-> asparagine [extracellular] + glutamine [cytosol]
   Genes: SLC7A5
   Evidence: PMID 14770309, 14770310

223. HMR_5313
   asparagine [extracellular] + H+ [cytosol] + 2 Na+ [extracellular] -> asparagine [cytosol] + H+ [extracellular] + 2 Na+ [cytosol]
   Genes: SLC38A5

224. HMR_5507
   asparagine [cytosol] + serine [extracellular] <-> asparagine [extracellular] + serine [cytosol]
   Genes: SLC7A5
   Evidence: PMID 14770309, 14770310

225. HMR_5518
   asparagine [cytosol] + methionine [extracellular] <-> asparagine [extracellular] + methionine [cytosol]
   Genes: SLC7A5
   Evidence: PMID 14770309, 14770310

226. HMR_5528
   asparagine [cytosol] + tryptophan [extracellular] <-> asparagine [extracellular] + tryptophan [cytosol]
   Genes: SLC7A5 or ABCA1
   Evidence: PMID 14770309, 14770310

227. HMR_5537
   asparagine [cytosol] + phenylalanine [extracellular] <-> asparagine [extracellular] + phenylalanine [cytosol]
   Genes: SLC7A5 or ABCA1
   Evidence: PMID 14770309, 14770310

228. HMR_5545
   asparagine [cytosol] + tyrosine [extracellular] <-> asparagine [extracellular] + tyrosine [cytosol]
   Genes: SLC7A5
   Evidence: PMID 14770309, 14770310

229. HMR_5558
   asparagine [cytosol] + leucine [extracellular] <-> asparagine [extracellular] + leucine [cytosol]
   Genes: SLC7A5
   Evidence: PMID 14770309, 14770310

230. HMR_5563
   asparagine [cytosol] + proline [extracellular] <-> asparagine [extracellular] + proline [cytosol]
   Genes: SLC7A5
   Evidence: PMID 14770309, 14770310

231. HMR_5568
   asparagine [cytosol] + valine [extracellular] <-> asparagine [extracellular] + valine [cytosol]
   Genes: SLC7A5
   Evidence: PMID 14770309, 14770310

232. HMR_5569
   asparagine [cytosol] + threonine [extracellular] <-> asparagine [extracellular] + threonine [cytosol]
   Genes: SLC7A5
   Evidence: PMID 14770309, 14770310

233. HMR_5570
   asparagine [cytosol] + homoserine [extracellular] <-> asparagine [extracellular] + homoserine [cytosol]
   Genes: SLC7A5
   Evidence: PMID 14770309, 14770310

234. HMR_5571
   asparagine [cytosol] + isoleucine [extracellular] <-> asparagine [extracellular] + isoleucine [cytosol]
   Genes: SLC7A5
   Evidence: PMID 14770309, 14770310

235. HMR_5752
   asparagine [extracellular] + glycine [cytosol] + Na+ [extracellular] -> asparagine [cytosol] + glycine [extracellular] + Na+ [cytosol]
   Genes: SLC7A6
   Evidence: PMID 14770309, 14770310

236. HMR_5597
   asparagine [cytosol] + glycine [extracellular] + Na+ [extracellular] -> asparagine [extracellular] + glycine [cytosol] + Na+ [cytosol]
   Genes: SLC7A6 or SLC7A5
   Evidence: PMID 14770309, 14770310

237. HMR_5754
   asparagine [extracellular] + glutamine [cytosol] + Na+ [extracellular] -> asparagine [cytosol] + glutamine [extracellular] + Na+ [cytosol]
   Genes: SLC7A6 or SLC1A5
   Evidence: PMID 14770309, 14770310

238. HMR_5627
   asparagine [cytosol] + glutamine [extracellular] + Na+ [extracellular] -> asparagine [extracellular] + glutamine [cytosol] + Na+ [cytosol]
   Genes: SLC7A6 or SLC1A5
   Evidence: PMID 14770309, 14770310

239. HMR_5755
   asparagine [extracellular] + Na+ [extracellular] + serine [cytosol] -> asparagine [cytosol] + Na+ [cytosol] + serine [extracellular]
   Genes: SLC7A6 or SLC1A5
   Evidence: PMID 14770309, 14770310

240. HMR_5642
   asparagine [cytosol] + Na+ [extracellular] + serine [extracellular] -> asparagine [extracellular] + Na+ [cytosol] + serine [cytosol]
   Genes: SLC7A6 or SLC1A5
   Evidence: PMID 14770309, 14770310

241. HMR_5756
   asparagine [extracellular] + methionine [cytosol] + Na+ [extracellular] -> asparagine [cytosol] + methionine [extracellular] + Na+ [cytosol]
   Genes: SLC7A6
   Evidence: PMID 14770309, 14770310

242. HMR_5657
   asparagine [cytosol] + methionine [extracellular] + Na+ [extracellular] -> asparagine [extracellular] + methionine [cytosol] + Na+ [cytosol]
   Genes: SLC7A6 or SLC7A5
   Evidence: PMID 14770309, 14770310

243. HMR_5757
   asparagine [extracellular] + Na+ [extracellular] + tryptophan [cytosol] -> asparagine [cytosol] + Na+ [cytosol] + tryptophan [extracellular]
   Genes: SLC7A6
   Evidence: PMID 14770309, 14770310

244. HMR_5672
   asparagine [cytosol] + Na+ [extracellular] + tryptophan [extracellular] -> asparagine [extracellular] + Na+ [cytosol] + tryptophan [cytosol]
   Genes: SLC7A6 or SLC7A5
   Evidence: PMID 14770309, 14770310

245. HMR_5758
   asparagine [extracellular] + Na+ [extracellular] + phenylalanine [cytosol] -> asparagine [cytosol] + Na+ [cytosol] + phenylalanine [extracellular]
   Genes: SLC7A6
   Evidence: PMID 14770309, 14770310

246. HMR_5687
   asparagine [cytosol] + Na+ [extracellular] + phenylalanine [extracellular] -> asparagine [extracellular] + Na+ [cytosol] + phenylalanine [cytosol]
   Genes: SLC7A6
   Evidence: PMID 14770309, 14770310

247. HMR_5759
   asparagine [extracellular] + Na+ [extracellular] + tyrosine [cytosol] -> asparagine [cytosol] + Na+ [cytosol] + tyrosine [extracellular]
   Genes: SLC7A6
   Evidence: PMID 14770309, 14770310

248. HMR_5702
   asparagine [cytosol] + Na+ [extracellular] + tyrosine [extracellular] -> asparagine [extracellular] + Na+ [cytosol] + tyrosine [cytosol]
   Genes: SLC7A6
   Evidence: PMID 14770309, 14770310

249. HMR_5760
   asparagine [extracellular] + cysteine [cytosol] + Na+ [extracellular] -> asparagine [cytosol] + cysteine [extracellular] + Na+ [cytosol]
   Genes: SLC7A6 or SLC1A5
   Evidence: PMID 14770309, 14770310

250. HMR_5717
   asparagine [cytosol] + cysteine [extracellular] + Na+ [extracellular] -> asparagine [extracellular] + cysteine [cytosol] + Na+ [cytosol]
   Genes: SLC7A6 or SLC1A5 or SLC1A4
   Evidence: PMID 14770309, 14770310

251. HMR_5761
   asparagine [extracellular] + leucine [cytosol] + Na+ [extracellular] -> asparagine [cytosol] + leucine [extracellular] + Na+ [cytosol]
   Genes: SLC7A6
   Evidence: PMID 14770309, 14770310

252. HMR_5732
   asparagine [cytosol] + leucine [extracellular] + Na+ [extracellular] -> asparagine [extracellular] + leucine [cytosol] + Na+ [cytosol]
   Genes: SLC7A6
   Evidence: PMID 14770309, 14770310

253. HMR_5762
   asparagine [extracellular] + Na+ [extracellular] + proline [cytosol] -> asparagine [cytosol] + Na+ [cytosol] + proline [extracellular]
   Genes: SLC7A6
   Evidence: PMID 14770309, 14770310

254. HMR_5747
   asparagine [cytosol] + Na+ [extracellular] + proline [extracellular] -> asparagine [extracellular] + Na+ [cytosol] + proline [cytosol]
   Genes: SLC7A6
   Evidence: PMID 14770309, 14770310

255. HMR_5763
   asparagine [extracellular] + Na+ [extracellular] + valine [cytosol] -> asparagine [cytosol] + Na+ [cytosol] + valine [extracellular]
   Genes: SLC7A6
   Evidence: PMID 14770309, 14770310

256. HMR_5778
   asparagine [cytosol] + Na+ [extracellular] + valine [extracellular] -> asparagine [extracellular] + Na+ [cytosol] + valine [cytosol]
   Genes: SLC7A6
   Evidence: PMID 14770309, 14770310

257. HMR_5764
   asparagine [extracellular] + Na+ [extracellular] + threonine [cytosol] -> asparagine [cytosol] + Na+ [cytosol] + threonine [extracellular]
   Genes: SLC7A6 or SLC1A5
   Evidence: PMID 14770309, 14770310

258. HMR_5793
   asparagine [cytosol] + Na+ [extracellular] + threonine [extracellular] -> asparagine [extracellular] + Na+ [cytosol] + threonine [cytosol]
   Genes: SLC7A6 or SLC1A5
   Evidence: PMID 14770309, 14770310

259. HMR_5765
   asparagine [extracellular] + homoserine [cytosol] + Na+ [extracellular] -> asparagine [cytosol] + homoserine [extracellular] + Na+ [cytosol]
   Genes: SLC7A6
   Evidence: PMID 14770309, 14770310

260. HMR_5808
   asparagine [cytosol] + homoserine [extracellular] + Na+ [extracellular] -> asparagine [extracellular] + homoserine [cytosol] + Na+ [cytosol]
   Genes: SLC7A6
   Evidence: PMID 14770309, 14770310

261. HMR_5766
   asparagine [extracellular] + isoleucine [cytosol] + Na+ [extracellular] -> asparagine [cytosol] + isoleucine [extracellular] + Na+ [cytosol]
   Genes: SLC7A6
   Evidence: PMID 14770309, 14770310

262. HMR_5823
   asparagine [cytosol] + isoleucine [extracellular] + Na+ [extracellular] -> asparagine [extracellular] + isoleucine [cytosol] + Na+ [cytosol]
   Genes: SLC7A6
   Evidence: PMID 14770309, 14770310

263. HMR_5882
   asparagine [extracellular] + lysine [cytosol] + Na+ [extracellular] -> asparagine [cytosol] + lysine [extracellular] + Na+ [cytosol]
   Genes: SLC7A6
   Evidence: PMID 14770309, 14770310

264. HMR_5579
   lysine [cytosol] + ornithine [extracellular] <-> lysine [extracellular] + ornithine [cytosol]
   Genes: SLC7A6 or SLC7A5
   Evidence: PMID 14770309, 14770310

265. HMR_5580
   histidine [cytosol] + lysine [extracellular] <-> histidine [extracellular] + lysine [cytosol]
   Genes: SLC7A6 or SLC7A5
   Evidence: PMID 14770309, 14770310

266. HMR_5070
   histidine [cytosol] <-> histidine [extracellular]
   Genes: SLC7A2 or SLC7A5 or SLC36A1 or SLC7A1 or SLC43A1 or SLC7A7 or SLC43A2
   Evidence: PMID 14770310, 11004451, 15465786, 16082501, 17466261, 7718542, 10049700, 10072483, 10391915, 10574970, 11311135, 11389679, 11557028, 11564694, 11742812, 11827462, 12117417, 12824232, 14574404, 7690540, 9751058, 9759917, 12883891, 16288981, 1904693, 4424190, 6432599, 9868191

267. HMR_5333
   histidine [extracellular] + Na+ [extracellular] -> histidine [cytosol] + Na+ [cytosol]
   Genes: SLC38A2 or SLC38A4 or SLC6A14
   Evidence: PMID 10823827, 12845534

268. HMR_5585
   histidine [cytosol] + ornithine [extracellular] <-> histidine [extracellular] + ornithine [cytosol]
   Genes: SLC7A6 or SLC7A5
   Evidence: PMID 14770309, 14770310

269. HMR_5586
   citrulline [cytosol] + histidine [extracellular] <-> citrulline [extracellular] + histidine [cytosol]
   Genes: SLC7A6 or SLC7A5
   Evidence: PMID 14770309, 14770310

270. HMR_4849
   citrulline [cytosol] <-> citrulline [extracellular]
   Genes: SLC7A2
   Evidence: PMID 14770310, 11004451, 15465786, 16082501, 17466261, 7718542, 10049700, 10072483, 10391915, 10574970, 11311135, 11389679, 11557028, 11564694, 11742812, 11827462, 12117417, 12824232, 14574404, 7690540, 9751058, 9759917, 12883891, 16288981, 1904693, 4424190, 6432599, 9868191

271. HMR_5581
   citrulline [cytosol] + lysine [extracellular] <-> citrulline [extracellular] + lysine [cytosol]
   Genes: SLC7A6 or SLC7A5
   Evidence: PMID 14770309, 14770310

272. HMR_5827
   glycine [extracellular] + lysine [cytosol] + Na+ [extracellular] -> glycine [cytosol] + lysine [extracellular] + Na+ [cytosol]
   Genes: SLC7A6
   Evidence: PMID 14770309, 14770310

273. HMR_5460
   glycine [cytosol] + serine [extracellular] <-> glycine [extracellular] + serine [cytosol]
   Genes: SLC7A5 or SLC3A2
   Evidence: PMID 14770309, 14770310

274. HMR_5076
   glycine [extracellular] -> glycine [cytosol]
   Genes: SLC7A2 or SLC7A5 or SLC36A1 or SLC7A1 or SLC43A1 or SLC7A7 or SLC43A2
   Evidence: PMID 12930836, 16288981, 911815, 10049700, 10574970, 11389679, 11557028, 11564694, 12824232, 14574404

275. HMR_5461
   glycine [cytosol] + methionine [extracellular] <-> glycine [extracellular] + methionine [cytosol]
   Genes: SLC7A5
   Evidence: PMID 14770309, 14770310

276. HMR_5320
   glycine [extracellular] + Na+ [extracellular] -> glycine [cytosol] + Na+ [cytosol]
   Genes: SLC38A1 or SLC38A2 or SLC38A4 or SLC6A14
   Evidence: PMID 12845534, 10823827, 11452978, 15632147

277. HMR_5462
   glycine [cytosol] + tryptophan [extracellular] <-> glycine [extracellular] + tryptophan [cytosol]
   Genes: SLC7A5
   Evidence: PMID 14770309, 14770310

278. HMR_5463
   glycine [cytosol] + phenylalanine [extracellular] <-> glycine [extracellular] + phenylalanine [cytosol]
   Genes: SLC7A5
   Evidence: PMID 14770309, 14770310

279. HMR_5464
   glycine [cytosol] + tyrosine [extracellular] <-> glycine [extracellular] + tyrosine [cytosol]
   Genes: SLC7A5
   Evidence: PMID 14770309, 14770310

280. HMR_5466
   glycine [cytosol] + leucine [extracellular] <-> glycine [extracellular] + leucine [cytosol]
   Genes: SLC7A5
   Evidence: PMID 14770309, 14770310

281. HMR_5467
   glycine [cytosol] + proline [extracellular] <-> glycine [extracellular] + proline [cytosol]
   Genes: SLC7A5
   Evidence: PMID 14770309, 14770310

282. HMR_5469
   glycine [cytosol] + valine [extracellular] <-> glycine [extracellular] + valine [cytosol]
   Genes: SLC7A5
   Evidence: PMID 14770309, 14770310

283. HMR_5470
   glycine [cytosol] + threonine [extracellular] <-> glycine [extracellular] + threonine [cytosol]
   Genes: SLC7A5 or SLC3A2
   Evidence: PMID 14770309, 14770310

284. HMR_5471
   glycine [cytosol] + homoserine [extracellular] <-> glycine [extracellular] + homoserine [cytosol]
   Genes: SLC7A5
   Evidence: PMID 14770309, 14770310

285. HMR_5472
   glycine [cytosol] + isoleucine [extracellular] <-> glycine [extracellular] + isoleucine [cytosol]
   Genes: SLC7A5
   Evidence: PMID 14770309, 14770310

286. HMR_5588
   glutamine [cytosol] + glycine [extracellular] + Na+ [extracellular] -> glutamine [extracellular] + glycine [cytosol] + Na+ [cytosol]
   Genes: SLC7A6 or SLC7A5
   Evidence: PMID 14770309, 14770310

287. HMR_5493
   glutamine [cytosol] + leucine [extracellular] <-> glutamine [extracellular] + leucine [cytosol]
   Genes: SLC7A5
   Evidence: PMID 14770309, 14770310

288. HMR_5494
   glutamine [cytosol] + proline [extracellular] <-> glutamine [extracellular] + proline [cytosol]
   Genes: SLC7A5
   Evidence: PMID 14770309, 14770310

289. HMR_5496
   glutamine [cytosol] + valine [extracellular] <-> glutamine [extracellular] + valine [cytosol]
   Genes: SLC7A5
   Evidence: PMID 14770309, 14770310

290. HMR_5497
   glutamine [cytosol] + threonine [extracellular] <-> glutamine [extracellular] + threonine [cytosol]
   Genes: SLC7A5 or SLC3A2
   Evidence: PMID 14770309, 14770310

291. HMR_5498
   glutamine [cytosol] + homoserine [extracellular] <-> glutamine [extracellular] + homoserine [cytosol]
   Genes: SLC7A5
   Evidence: PMID 14770309, 14770310

292. HMR_5499
   glutamine [cytosol] + isoleucine [extracellular] <-> glutamine [extracellular] + isoleucine [cytosol]
   Genes: SLC7A5
   Evidence: PMID 14770309, 14770310

293. HMR_5617
   glutamine [extracellular] + glycine [cytosol] + Na+ [extracellular] -> glutamine [cytosol] + glycine [extracellular] + Na+ [cytosol]
   Genes: SLC7A6 or SLC7A5
   Evidence: PMID 14770309, 14770310

294. HMR_5634
   glutamine [cytosol] + Na+ [extracellular] + serine [extracellular] -> glutamine [extracellular] + Na+ [cytosol] + serine [cytosol]
   Genes: SLC7A6 or SLC1A5
   Evidence: PMID 14770309, 14770310

295. HMR_5619
   glutamine [extracellular] + Na+ [extracellular] + serine [cytosol] -> glutamine [cytosol] + Na+ [cytosol] + serine [extracellular]
   Genes: SLC7A6 or SLC1A5
   Evidence: PMID 14770309, 14770310

296. HMR_5649
   glutamine [cytosol] + methionine [extracellular] + Na+ [extracellular] -> glutamine [extracellular] + methionine [cytosol] + Na+ [cytosol]
   Genes: SLC7A6 or SLC7A5
   Evidence: PMID 14770309, 14770310

297. HMR_5620
   glutamine [extracellular] + methionine [cytosol] + Na+ [extracellular] -> glutamine [cytosol] + methionine [extracellular] + Na+ [cytosol]
   Genes: SLC7A6 or SLC7A5
   Evidence: PMID 14770309, 14770310

298. HMR_5664
   glutamine [cytosol] + Na+ [extracellular] + tryptophan [extracellular] -> glutamine [extracellular] + Na+ [cytosol] + tryptophan [cytosol]
   Genes: SLC7A6 or SLC7A5
   Evidence: PMID 14770309, 14770310

299. HMR_5621
   glutamine [extracellular] + Na+ [extracellular] + tryptophan [cytosol] -> glutamine [cytosol] + Na+ [cytosol] + tryptophan [extracellular]
   Genes: SLC7A6 or SLC7A5
   Evidence: PMID 14770309, 14770310

300. HMR_5679
   glutamine [cytosol] + Na+ [extracellular] + phenylalanine [extracellular] -> glutamine [extracellular] + Na+ [cytosol] + phenylalanine [cytosol]
   Genes: SLC7A6
   Evidence: PMID 14770309, 14770310

301. HMR_5622
   glutamine [extracellular] + Na+ [extracellular] + phenylalanine [cytosol] -> glutamine [cytosol] + Na+ [cytosol] + phenylalanine [extracellular]
   Genes: SLC7A6 or SLC7A5
   Evidence: PMID 14770309, 14770310

302. HMR_5694
   glutamine [cytosol] + Na+ [extracellular] + tyrosine [extracellular] -> glutamine [extracellular] + Na+ [cytosol] + tyrosine [cytosol]
   Genes: SLC7A6
   Evidence: PMID 14770309, 14770310

303. HMR_5623
   glutamine [extracellular] + Na+ [extracellular] + tyrosine [cytosol] -> glutamine [cytosol] + Na+ [cytosol] + tyrosine [extracellular]
   Genes: SLC7A6 or SLC7A5
   Evidence: PMID 14770309, 14770310

304. HMR_5709
   cysteine [extracellular] + glutamine [cytosol] + Na+ [extracellular] -> cysteine [cytosol] + glutamine [extracellular] + Na+ [cytosol]
   Genes: SLC7A6 or SLC1A5 or SLC1A4
   Evidence: PMID 14770309, 14770310

305. HMR_5553
   cysteine [cytosol] + valine [extracellular] <-> cysteine [extracellular] + valine [cytosol]
   Genes: SLC7A5
   Evidence: PMID 14770309, 14770310

306. HMR_5554
   cysteine [cytosol] + threonine [extracellular] <-> cysteine [extracellular] + threonine [cytosol]
   Genes: SLC7A5
   Evidence: PMID 14770309, 14770310

307. HMR_5555
   cysteine [cytosol] + homoserine [extracellular] <-> cysteine [extracellular] + homoserine [cytosol]
   Genes: SLC7A5
   Evidence: PMID 14770309, 14770310

308. HMR_5556
   cysteine [cytosol] + isoleucine [extracellular] <-> cysteine [extracellular] + isoleucine [cytosol]
   Genes: SLC7A5
   Evidence: PMID 14770309, 14770310

309. HMR_5707
   cysteine [extracellular] + glycine [cytosol] + Na+ [extracellular] -> cysteine [cytosol] + glycine [extracellular] + Na+ [cytosol]
   Genes: SLC7A6
   Evidence: PMID 14770309, 14770310

310. HMR_5594
   cysteine [cytosol] + glycine [extracellular] + Na+ [extracellular] -> cysteine [extracellular] + glycine [cytosol] + Na+ [cytosol]
   Genes: SLC7A6 or SLC7A5
   Evidence: PMID 14770309, 14770310

311. HMR_5710
   cysteine [extracellular] + Na+ [extracellular] + serine [cytosol] -> cysteine [cytosol] + Na+ [cytosol] + serine [extracellular]
   Genes: SLC7A6 or SLC1A5 or SLC1A4
   Evidence: PMID 14770309, 14770310

312. HMR_5624
   cysteine [cytosol] + glutamine [extracellular] + Na+ [extracellular] -> cysteine [extracellular] + glutamine [cytosol] + Na+ [cytosol]
   Genes: SLC7A6 or SLC1A5
   Evidence: PMID 14770309, 14770310

313. HMR_5711
   cysteine [extracellular] + methionine [cytosol] + Na+ [extracellular] -> cysteine [cytosol] + methionine [extracellular] + Na+ [cytosol]
   Genes: SLC7A6
   Evidence: PMID 14770309, 14770310

314. HMR_5639
   cysteine [cytosol] + Na+ [extracellular] + serine [extracellular] -> cysteine [extracellular] + Na+ [cytosol] + serine [cytosol]
   Genes: SLC7A6 or SLC1A5 or SLC1A4
   Evidence: PMID 14770309, 14770310

Subsystem: Transport reactions